AGORA2 Escherichia coli p0305293 2: Unassigned
Organism: Escherichia coli p0305293 2
5 reactions and 3 genes.

1. Propanoate:CoA ligase (AMP-forming) irreversible (r0318i)
   ATP + H+ + Propionate -> Propinol adenylate + Diphosphate  (cytosol)
   Genes: ECP03052932_RS23930

2. Propinol Adenylate:Coa Ligase (AMP-Forming) Ec:6.2.1.17 Ec:6.2.1.1 (r0220)
   Propinol adenylate + CoA <-> AMP + H+ + Propanoyl-CoA  (cytosol)
   Genes: ECP03052932_RS23930
   MetaNetX MNXR5630

3. ATP:(R)-Glycerate 3-Phosphotransferase Ec:2.7.1.31 (r0339)
   ATP + D-glycerate -> 3-Phospho-D-glycerate + ADP + H+  (cytosol)
   Genes: ECP03052932_RS04315
   MetaNetX MNXR2756

4. Isocitrate:NADP+ Oxidoreductase (Decarboxylating) Ec:1.1.1.42 (r0422)
   Isocitrate + NADP+ <-> oxalatosuccinate(3-) + H+ + NADPH  (cytosol)
   Genes: ECP03052932_RS08295
   KEGG R01899; MetaNetX MNXR105340

5. Oxalosuccinate:NADP+ Oxidoreductase (Decarboxylating) Ec:1.1.1.42 (r0082)
   oxalatosuccinate(3-) + H+ -> 2-Oxoglutarate + CO2  (cytosol)
   Genes: ECP03052932_RS08295
   KEGG R00268; MetaNetX MNXR105305